Arginine and proline metabolism in Wolbachia endosymbiont of Drosophila melanogaster wMel
Subsystem of EMBL GEMs Wolbachia endosymbiont of Drosophila melanogaster wMel, a genome-scale metabolic model of Wolbachia endosymbiont of Drosophila melanogaster wMel. It holds 9 reactions and 6 genes.
The model file names no subsystems; reactions are grouped by the subsystem or pathway that their identifiers have in BiGG, VMH, KEGG or MetaCyc, so a group may be only a fragment of its pathway.

1. 4-aminobutyrate transaminase, EC 2.6.1.19
   4-Aminobutanoate + 2-Oxoglutarate => L-Glutamate + Succinic semialdehyde  (cytosol)
   Genes: QL052_RS02735

2. Acetylornithine transaminase, EC 2.6.1.11
   N2-Acetyl-L-ornithine + 2-Oxoglutarate <=> N-Acetyl-L-glutamate 5-semialdehyde + L-Glutamate  (cytosol)
   Genes: QL052_RS02735 or QL052_RS06345

3. N-acetyl-g-glutamyl-phosphate reductase, EC 1.2.1.38
   N-Acetyl-L-glutamate 5-semialdehyde + NADP+ + Phosphate <=> N-Acetyl-L-glutamyl 5-phosphate + H+ + NADPH  (cytosol)

4. Acetylglutamate kinase, EC 2.7.2.8
   N-Acetyl-L-glutamate + ATP => N-Acetyl-L-glutamyl 5-phosphate + ADP  (cytosol)
   Genes: argB

5. Carbamoyl-phosphate synthase (glutamine-hydrolysing), EC 6.3.5.5
   2 ATP + L-Glutamine + H2O + Bicarbonate => 2 ADP + Carbamoyl phosphate + L-Glutamate + 2 H+ + Phosphate  (cytosol)
   Genes: carA or carB or (carA and carB)

6. Ornithine transaminase, EC 2.6.1.13
   2-Oxoglutarate + Ornithine => L-Glutamate + L-Glutamate 5-semialdehyde  (cytosol)
   Genes: QL052_RS06345

7. L-glutamate 5-semialdehyde dehydratase (spontaneous)
   L-Glutamate 5-semialdehyde => 1-Pyrroline-5-carboxylate + H+ + H2O  (cytosol)
   Genes: none (spontaneous)

8. 1-pyrroline-5-carboxylate dehydrogenase, EC 1.5.1.12
   1-Pyrroline-5-carboxylate + 2 H2O + NAD+ => L-Glutamate + H+ + NADH  (cytosol)
   Genes: putA

9. Proline dehydrogenase, EC 1.5.99.8
   FAD + L-Proline => 1-Pyrroline-5-carboxylate + FADH2 + H+  (cytosol)
   Genes: putA

Genes: QL052_RS02735, argB, QL052_RS06345, carA, carB, putA